Valine, leucine and isoleucine biosynthesis - Campylobacter fetus subsp. testudinum 03-427
KEGG pathway camp00290
Organism: Campylobacter fetus subsp. testudinum 03-427 (Prokaryotes > Bacteria > Campylobacterota > Campylobacter)
Genes are placed on KEGG's reference pathway by orthology. The organism may not use every step.
Class: Metabolism > Amino acid metabolism

## Valine/isoleucine biosynthesis, pyruvate => valine / 2-oxobutanoate => isoleucine (module M00019, complete in this genome)
1. Pyruvate => (S)-2-Acetolactate. (S)-2-Acetolactate + CO2 <=> 2 Pyruvate (R00226, EC 2.2.1.6). Catalysed by acetolactate synthase I/II/III large subunit: ilvI (CFT03427_0810); acetolactate synthase I/III small subunit: ilvH (CFT03427_0811).
2. (S)-2-Acetolactate <=> 3-Hydroxy-3-methyl-2-oxobutanoic acid (R05071, EC 1.1.1.86). Catalysed by ketol-acid reductoisomerase: ilvC (CFT03427_1104).
3. 3-Hydroxy-3-methyl-2-oxobutanoic acid <=> (R)-2,3-Dihydroxy-3-methylbutanoate. (R)-2,3-Dihydroxy-3-methylbutanoate + NADP+ <=> 3-Hydroxy-3-methyl-2-oxobutanoic acid + NADPH + H+ (R04440, EC 1.1.1.86). Catalysed by ketol-acid reductoisomerase: ilvC.
  Alternative to steps 2-3: (S)-2-Acetolactate => (R)-2,3-Dihydroxy-3-methylbutanoate. (R)-2,3-Dihydroxy-3-methylbutanoate + NADP+ <=> (S)-2-Acetolactate + NADPH + H+ (R04439, EC 1.1.1.86). Catalysed by ketol-acid reductoisomerase: ilvC.
4. (R)-2,3-Dihydroxy-3-methylbutanoate => 3-Methyl-2-oxobutanoic acid. (R)-2,3-Dihydroxy-3-methylbutanoate <=> 3-Methyl-2-oxobutanoic acid + H2O (R04441, EC 4.2.1.9). Catalysed by dihydroxy-acid dehydratase: ilvD (CFT03427_1696).
5. 3-Methyl-2-oxobutanoic acid => L-Valine. L-Valine + 2-Oxoglutarate <=> 3-Methyl-2-oxobutanoic acid + L-Glutamate (R01214, EC 2.6.1.42). Catalysed by branched-chain amino acid aminotransferase: ilvE (CFT03427_0310).
6. New starting compound: 2-Oxobutanoate => (S)-2-Aceto-2-hydroxybutanoate. Pyruvate + 2-Oxobutanoate <=> (S)-2-Aceto-2-hydroxybutanoate + CO2 (R08648, EC 2.2.1.6). Catalysed by acetolactate synthase I/II/III large subunit: ilvI; acetolactate synthase I/III small subunit: ilvH.
7. (S)-2-Aceto-2-hydroxybutanoate <=> (R)-3-Hydroxy-3-methyl-2-oxopentanoate (R05069, EC 1.1.1.86). Catalysed by ketol-acid reductoisomerase: ilvC.
8. (R)-3-Hydroxy-3-methyl-2-oxopentanoate <=> (R)-2,3-Dihydroxy-3-methylpentanoate. (R)-2,3-Dihydroxy-3-methylpentanoate + NADP+ <=> (R)-3-Hydroxy-3-methyl-2-oxopentanoate + NADPH + H+ (R05068, EC 1.1.1.86). Catalysed by ketol-acid reductoisomerase: ilvC.
9. (R)-2,3-Dihydroxy-3-methylpentanoate => (S)-3-Methyl-2-oxopentanoic acid. (R)-2,3-Dihydroxy-3-methylpentanoate <=> (S)-3-Methyl-2-oxopentanoic acid + H2O (R05070, EC 4.2.1.9). Catalysed by dihydroxy-acid dehydratase: ilvD.
10. (S)-3-Methyl-2-oxopentanoic acid => L-Isoleucine. L-Isoleucine + 2-Oxoglutarate <=> (S)-3-Methyl-2-oxopentanoic acid + L-Glutamate (R02199, EC 2.6.1.42). Catalysed by branched-chain amino acid aminotransferase: ilvE.

## Leucine biosynthesis, 2-oxoisovalerate => 2-oxoisocaproate (module M00432, complete in this genome)
1. 3-Methyl-2-oxobutanoic acid + Acetyl-CoA => alpha-Isopropylmalate. alpha-Isopropylmalate + CoA <=> Acetyl-CoA + 3-Methyl-2-oxobutanoic acid + H2O (R01213, EC 2.3.3.13). Catalysed by 2-isopropylmalate synthase: CFT03427_0681, leuA (CFT03427_1309).
2. alpha-Isopropylmalate <=> (2R,3S)-3-Isopropylmalate. alpha-Isopropylmalate <=> 2-Isopropylmaleate + H2O (R03968, EC 4.2.1.33). Catalysed by 3-isopropylmalate/(R)-2-methylmalate dehydratase large subunit: leuC (CFT03427_0205); 3-isopropylmalate/(R)-2-methylmalate dehydratase small subunit: leuD (CFT03427_1000). Then: (2R,3S)-3-Isopropylmalate <=> 2-Isopropylmaleate + H2O (R04001, EC 4.2.1.33). Catalysed by 3-isopropylmalate/(R)-2-methylmalate dehydratase large subunit: leuC; 3-isopropylmalate/(R)-2-methylmalate dehydratase small subunit: leuD.
3. (2R,3S)-3-Isopropylmalate => 4-Methyl-2-oxopentanoate. (2R,3S)-3-Isopropylmalate + NAD+ <=> (2S)-2-Isopropyl-3-oxosuccinate + NADH + H+ (R04426, EC 1.1.1.85). Catalysed by 3-isopropylmalate dehydrogenase: leuB (CFT03427_0999). Then: 4-Methyl-2-oxopentanoate + CO2 <=> (2S)-2-Isopropyl-3-oxosuccinate (R01652). Non-enzymatic.

## Isoleucine biosynthesis, pyruvate => 2-oxobutanoate (module M00535, partly present)
1. Pyruvate => (R)-2-Methylmalate. Reaction R07399. No gene is listed for this step.
2. (R)-2-Methylmalate => 2-Methylmaleate. (R)-2-Methylmalate <=> 2-Methylmaleate + H2O (R03896, EC 4.2.1.35). Catalysed by 3-isopropylmalate/(R)-2-methylmalate dehydratase large subunit: leuC; 3-isopropylmalate/(R)-2-methylmalate dehydratase small subunit: leuD.
3. 2-Methylmaleate => D-erythro-3-Methylmalate. 2-Methylmaleate + H2O <=> D-erythro-3-Methylmalate (R03898, EC 4.2.1.35). Catalysed by 3-isopropylmalate/(R)-2-methylmalate dehydratase large subunit: leuC; 3-isopropylmalate/(R)-2-methylmalate dehydratase small subunit: leuD.
4. D-erythro-3-Methylmalate => 2-Oxobutanoate. 2-Oxobutanoate + CO2 + NADH + H+ <=> D-erythro-3-Methylmalate + NAD+ (R00994, EC 1.1.1.85). Catalysed by 3-isopropylmalate dehydrogenase: leuB.

## Further reactions
  L-Threonine => 2-Oxobutanoate. L-Threonine <=> 2-Oxobutanoate + Ammonia (R00996, EC 4.3.1.19). Catalysed by threonine dehydratase: ilvA (CFT03427_0733).
  L-Leucine <=> 4-Methyl-2-oxopentanoate. L-Leucine + 2-Oxoglutarate <=> 4-Methyl-2-oxopentanoate + L-Glutamate (R01090, EC 2.6.1.42). Catalysed by branched-chain amino acid aminotransferase: ilvE.

## Modules complete in this genome
  Valine/isoleucine biosynthesis, pyruvate => valine / 2-oxobutanoate => isoleucine (M00019)
  Isoleucine biosynthesis, threonine => 2-oxobutanoate => isoleucine (M00570)
  Leucine biosynthesis, 2-oxoisovalerate => 2-oxoisocaproate (M00432)
